EMBL GEMs Streptococcus sanguinis SK36: Carbohydrates and related molecules
Organism: Streptococcus sanguinis SK36
8 reactions and 4 genes.
The model file names no subsystems; reactions are grouped by the subsystem or pathway that their identifiers have in BiGG, VMH, KEGG or MetaCyc, so a group may be only a fragment of its pathway.

1. Arabinose reductase (ARABRr), EC 1.1.1.2, 1.1.1.21
   L-Arabinose + H+ + Nicotinamide adenine dinucleotide phosphate - reduced <-> Nicotinamide adenine dinucleotide phosphate + L Arabinitol  (cytosol)
   Genes: YP_001035819.1

2. Beta glucosidase  cellobiose (BG_CELLB), EC 3.2.1.21, 3.2.1.74
   H2O + Cellobiose -> 2 D-Glucose  (extracellular space)
   Genes: YP_001034385.1

3. Beta glucosidase  methyl alpha D glucoside (BG_MADG), EC 3.2.1.21
   H2O + Alpha Methyl D glucoside -> D-Glucose + Methanol  (extracellular space)
   Genes: YP_001034385.1

4. Beta glucosidase (BG_MBDG), EC 3.2.1.21
   H2O + Beta Methylglucoside -> D-Glucose + Methanol  (extracellular space)
   Genes: YP_001034385.1

5. FORAMD, EC 3.5.1.49
   H2O + Formamide -> Formate + Ammonium  (cytosol)

6. Glyoxalate carboligase (GLXCBL), EC 4.1.1.47
   2 Glyoxylate + H+ -> CO2 + 2 Hydroxy 3 oxopropanoate  (cytosol)
   Genes: YP_001034393.1

7. 2 hydroxy 3 oxopropionate reductase  NAD (HOXPRx), EC 1.1.1, 1.1.1.60
   (R)-Glycerate + Nicotinamide adenine dinucleotide <-> H+ + Nicotinamide adenine dinucleotide - reduced + 2 Hydroxy 3 oxopropanoate  (cytosol)

8. Salicin 6 phosphate glucohydrolase (S6PG), EC 3.2.1.86
   H2O + Salicin 6-phosphate -> D-Glucose 6-phosphate + 2 Hydroxymethyl phenol  (cytosol)
   Genes: YP_001035107.1